Polyketide sugar unit biosynthesis in Bacillus thuringiensis HD-771
Subsystem of Path2Models BMID000000142203, a genome-scale metabolic model of Bacillus thuringiensis HD-771. It holds 4 reactions and 4 genes.
The model assigns no subsystems; reactions are grouped by the KEGG pathway of their KEGG reaction, so a group may be only a fragment of its pathway. Arrows are two-way because the pipeline did not curate directions.

1. dTDP-6-deoxy-L-talose:NADP+ 4-oxidoreductase (MNXR19172_i), EC 1.1.1.133, 1.1.1.134
   H(+) + dTDP-4-dehydro-6-deoxy-L-mannose(2-) + NADPH <=> NADP(+) + dTDP-6-deoxy-beta-L-mannose  (intracellular)
   Genes: BTG_14665

2. dTDP-4-dehydro-6-deoxy-D-glucose 3,5-epimerase (MNXR20325_i), EC 5.1.3.13
   dTDP-4-dehydro-6-deoxy-L-mannose(2-) <=> dTDP-4-dehydro-6-deoxy-alpha-D-glucose  (intracellular)
   Genes: BTG_14675

3. dTDPglucose 4,6-hydro-lyase (MNXR5009_i), EC 4.2.1.46
   H2O + dTDP-4-dehydro-6-deoxy-alpha-D-glucose <=> dTDP-alpha-D-glucose  (intracellular)
   Genes: BTG_14670

4. dTTP:alpha-D-glucose-1-phosphate thymidylyltransferase (MNXR31449_i), EC 2.7.7.24, 2.7.7.33
   H(+) + diphosphate(3-) + dTDP-alpha-D-glucose <=> H(+) + dTTP(3-) + alpha-D-glucose 1-phosphate(2-)  (intracellular)
   Genes: BTG_14680

Genes: BTG_14665, BTG_14675, BTG_14670, BTG_14680